Valine, leucine, and isoleucine metabolism in Homo sapiens
Subsystem of HCC_2998_Zielinski_2017_core (PhysiCelldFBA/dfba_sbml_models), a genome-scale metabolic model of Homo sapiens. It holds 21 reactions and 22 genes.
The model file names no subsystems; reactions are grouped by the subsystem or pathway that their identifiers have in BiGG, VMH, KEGG or MetaCyc, so a group may be only a fragment of its pathway.

- 2-Oxoglutarate + L-Isoleucine ⇌ (S)-3-Methyl-2-oxopentanoate + L-Glutamate in the cytosol. isoleucine transaminase (EC 2.6.1.42), encoded by BCAT1.
- 2-Oxoglutarate + L-Leucine ⇌ 4-Methyl-2-oxopentanoate + L-Glutamate in the cytosol. leucine transaminase (EC 2.6.1.42, 2.6.1.6, 2.6.1.67), encoded by BCAT1.
- 2-Oxoglutarate + L-Valine ⇌ 3-Methyl-2-oxobutanoate + L-Glutamate in the cytosol. valine transaminase (EC 2.6.1.42, 2.6.1.6), encoded by BCAT1.
- 4-Methyl-2-oxopentanoate + CoA + NAD+ → CO2 + Isovaleryl-CoA + NADH in the mitochondrion. 2-oxoisovalerate dehydrogenase (acylating; 4-methyl-2-oxopentaoate), mitochondrial (EC 1.2.1, 1.2.1.25), encoded by (BCKDHA and BCKDHB and DBT and DLD) or (BCKDHA and BCKDHB and DBT and DLD).
- FAD + Isovaleryl-CoA → 3-Methylbut-2-enoyl-CoA + FADH2 in the mitochondrion. acyl-CoA dehydrogenase (isovaleryl-CoA), mitochondrial (EC 1.3.8.4, 1.3.8.7, 1.3.99.10), encoded by IVD.
- 3-Methylbut-2-enoyl-CoA + ATP + Bicarbonate ⇌ 3-Methylglutaconyl-CoA + ADP + H+ + Phosphate in the mitochondrion. methylcrotonoyl-CoA carboxylase, mitochondrial (EC 6.4.1.4), encoded by MCCC1 and MCCC2.
- 3-Methylglutaconyl-CoA + H2O ⇌ Hydroxymethylglutaryl-CoA in the mitochondrion. methylglutaconyl-CoA hydratase (reversible), mitochondrial (EC 4.2.1.18), encoded by AUH.
- 3-Methyl-2-oxobutanoate + CoA + NAD+ → CO2 + Isobutyryl-CoA + NADH in the mitochondrion. 2-oxoisovalerate dehydrogenase (acylating; 3-methyl-2-oxobutanoate), mitochondrial (EC 1.2.1.25), encoded by (BCKDHA and BCKDHB and DBT and DLD) or (BCKDHA and BCKDHB and DBT and DLD).
- FAD + Isobutyryl-CoA → 2-Methylprop-2-enoyl-CoA + FADH2 in the mitochondrion. acyl-CoA dehydrogenase (isobutyryl-CoA), mitochondrial (EC 1.3.8, 1.3.99.3), encoded by ACADM or ACAD8.
- 2-Methylprop-2-enoyl-CoA + H2O ⇌ (S)-3-Hydroxyisobutyryl-CoA in the mitochondrion. 3-hydroxyacyl-CoA dehydratase (3-hydroxyisobutyryl-CoA) (mitochondria) (EC 4.2.1.17), encoded by ECHS1 or (HADHA and HADHB).
- (S)-3-Hydroxyisobutyryl-CoA + H2O → 3-Hydroxy-2-methylpropanoate + CoA + H+ in the mitochondrion. 3-hydroxyisobutyryl-CoA hydrolase, mitochondrial (EC 3.1.2.4), no gene assigned.
- 3-Hydroxy-2-methylpropanoate + NAD+ ⇌ 2-Methyl-3-oxopropanoate + H+ + NADH in the mitochondrion. 3-hydroxyisobutyrate dehydrogenase, mitochondrial (EC 1.1.1.31), encoded by HIBADH.
- 2-Methyl-3-oxopropanoate + CoA + NAD+ → H+ + (R)-Methylmalonyl-CoA + NADH in the mitochondrion. malonate-semialdehyde dehydrogenase (acetylating), mitochondrial (EC 1.2.1.18), no gene assigned.
- (R)-Methylmalonyl-CoA ⇌ (S)-Methylmalonyl-CoA in the mitochondrion. methylmalonyl-CoA epimerase/racemase (EC 5.1.99.1), encoded by MCEE.
- (R)-Methylmalonyl-CoA ⇌ Succinyl-CoA in the mitochondrion. methylmalonyl-CoA mutase (EC 5.4.99.2), encoded by MMUT.
- (S)-3-Methyl-2-oxopentanoate + CoA + NAD+ → 2-Methylbutanoyl-CoA + CO2 + NADH in the mitochondrion. 2-oxoisovalerate dehydrogenase (acylating; 3-methyl-2-oxopentanoate), mitochondrial (EC 1.2.1, 1.2.1.25), encoded by (BCKDHA and BCKDHB and DBT and DLD) or (BCKDHA and BCKDHB and DBT and DLD).
- 2-Methylbutanoyl-CoA + FAD → trans-2-Methylbut-2-enoyl-CoA + FADH2 in the mitochondrion. acyl-CoA dehydrogenase (2-methylbutanoyl-CoA), mitochondrial (EC 1.3.99.3), encoded by ACADSB or ACADM.
- trans-2-Methylbut-2-enoyl-CoA + H2O ⇌ (S)-3-Hydroxy-2-methylbutyryl-CoA in the mitochondrion. 2-Methylprop-2-enoyl-CoA (2-Methylbut-2-enoyl-CoA), mitochondrial (EC 4.2.1.17), encoded by ECHS1 or (HADHA and HADHB).
- (S)-3-Hydroxy-2-methylbutyryl-CoA + NAD+ ⇌ 2-Methyl-3-acetoacetyl-CoA + H+ + NADH in the mitochondrion. 3-hydroxyacyl-CoA dehydrogenase (2-Methylacetoacetyl-CoA), mitochondrial (EC 1.1.1.178, 1.1.1.35), encoded by HSD17B10.
- 2-Methyl-3-acetoacetyl-CoA + CoA ⇌ Acetyl-CoA + Propanoyl-CoA in the mitochondrion. acetyl-CoA C-acetyltransferase, mitochondrial (EC 2.3.1.16, 2.3.1.9), encoded by ACAT1.
- ATP + Bicarbonate + Propanoyl-CoA → ADP + H+ + (S)-Methylmalonyl-CoA + Phosphate in the mitochondrion. Propionyl-CoA carboxylase, mitochondrial (EC 6.4.1.3), encoded by PCCA and PCCB.